One subsystem of KBase model GCF_000013085.1, a genome-scale metabolic model of Rhodospirillum rubrum ATCC 11170: 13 reactions and 7 genes.
The model file names no subsystems; reactions are grouped by the subsystem or pathway that their identifiers have in BiGG, VMH, KEGG or MetaCyc, so a group may be only a fragment of its pathway.

1. dimethyallyl diphosphate:NADP+ oxidoreductase, EC 1.17.1.2
   NADPH + H+ + 1-Hydroxy-2-methyl-2-butenyl 4-diphosphate → H2O + NADP + DMAPP  (cytosol)
   Genes: Rru_A0059

2. Dimethylallyl-diphosphate:isopentenyl-diphosphate, EC 2.5.1.1
   Isopentenyldiphosphate + DMAPP → PPi + H+ + Geranyldiphosphate  (cytosol)
   Genes: Rru_A2618 and Rru_A2983

3. Geranyl-diphosphate:isopentenyl-diphosphate geranyltrans-transferase, EC 2.5.1.10
   Isopentenyldiphosphate + Geranyldiphosphate → PPi + H+ + Farnesyldiphosphate  (cytosol)
   Genes: Rru_A2618 and Rru_A2983

4. trans,trans-Farnesyl-diphosphate:isopentenyl-diphosphate farnesyltranstransferase, EC 2.5.1.29
   Isopentenyldiphosphate + Farnesyldiphosphate → PPi + H+ + Geranylgeranyl diphosphate  (cytosol)
   Genes: Rru_A2983

5. Undecaprenyl diphosphate synthase, EC 2.5.1.31
   8 Isopentenyldiphosphate + Farnesyldiphosphate ⇌ 8 PPi + 8 H+ + Bactoprenyl diphosphate  (cytosol)
   Genes: Rru_A1590

6. (2E,6E)-farnesyl-diphosphate:isopentenyl-diphosphate farnesyltranstransferase (adding 3 isopentenyl units), EC 2.5.1.83
   3 Isopentenyldiphosphate + Farnesyldiphosphate → 3 PPi + 3 H+ + all-trans-Hexaprenyl diphosphate  (cytosol)

7. 1-Deoxy-D-xylulose-5-phosphate isomeroreductase, EC 1.1.1.267
   NADP + 2-C-methyl-D-erythritol4-phosphate ⇌ NADPH + H+ + 1-deoxy-D-xylulose5-phosphate  (cytosol)
   Genes: Rru_A1592

8. 1-hydroxy-2-methyl-2-(E)-butenyl 4-diphosphate reductase (dmpp), EC 1.17.1.2
   NADH + H+ + 1-Hydroxy-2-methyl-2-butenyl 4-diphosphate → H2O + NAD + DMAPP  (cytosol)
   Genes: Rru_A0059

9. isopentenyl-diphosphate:NAD+ oxidoreductase, EC 1.17.1.2
   NADH + H+ + 1-Hydroxy-2-methyl-2-butenyl 4-diphosphate → H2O + NAD + Isopentenyldiphosphate  (cytosol)
   Genes: Rru_A0059

10. CTP: 2-C-Methyl-D-erythritol 4-phosphate cytidylyltransferase, EC 2.7.7.60
   CTP + 2-C-methyl-D-erythritol4-phosphate ⇌ PPi + 4--cytidine5-diphospho-2-C-methyl-D-erythritol  (cytosol)
   Genes: Rru_A1674

11. ATP:4-(Cytidine 5'-diphospho)-2-C-methyl-D-erythritol 2-phosphotransferase, EC 2.7.1.148
   ATP + 4--cytidine5-diphospho-2-C-methyl-D-erythritol ⇌ ADP + H+ + 2-phospho-4--cytidine5-diphospho-2-C-methyl-D-erythritol  (cytosol)
   Genes: Rru_A0263

12. 2-Phospho-4-(cytidine 5'-diphospho)-2-C-methyl-D-erythritol CMP-lyase (cyclizing), EC 4.6.1.12
   2-phospho-4--cytidine5-diphospho-2-C-methyl-D-erythritol ⇌ CMP + 2-C-methyl-D-erythritol2-4-cyclodiphosphate  (cytosol)
   Genes: Rru_A1674

13. isopentenyl-diphosphate:NAD(P)+ oxidoreductase, EC 1.17.1.2
   NADPH + H+ + 1-Hydroxy-2-methyl-2-butenyl 4-diphosphate → H2O + NADP + Isopentenyldiphosphate  (cytosol)
   Genes: Rru_A0059

Genes: Rru_A0059, Rru_A2983, Rru_A1592, Rru_A1674, Rru_A0263, Rru_A2618, Rru_A1590

Subsystem: Terpenoid backbone biosynthesis